Reactions with no subsystem in Escherichia coli str. K-12 substr. MG1655 (part 2 of 5)
Subsystem of iML1515_predicted_GECKO (SchubertP/DeleteriousGenes), a genome-scale metabolic model of Escherichia coli str. K-12 substr. MG1655. It holds 1511 reactions and 1496 genes.

- total protein pool => Cysteine synthase B in the cytosol. conc prot P16703, encoded by cysM.
- total protein pool [cytosol] => Periplasmic trehalase [periplasm]. conc prot P13482, encoded by treA.
- total protein pool => 2-octaprenylphenol hydroxylase in the cytosol. conc prot P25535, encoded by ubiI.
- total protein pool => Probable dehydratase PflD in the cytosol. conc prot P32674, encoded by pflD.
- total protein pool => p-hydroxybenzoic acid efflux pump subunit AaeB in the cytosol. conc prot P46481, encoded by aaeB.
- total protein pool => dTDP-4-dehydrorhamnose reductase in the cytosol. conc prot P37760, encoded by rfbD.
- total protein pool => Phosphoenolpyruvate synthase in the cytosol. conc prot P23538, encoded by ppsA.
- total protein pool => Ribonucleoside-diphosphate reductase 1 subunit beta in the cytosol. conc prot P69924, encoded by nrdB.
- total protein pool => Galactofuranose transporter ATP-binding protein YtfR in the cytosol. conc prot Q6BEX0, encoded by ytfR.
- total protein pool => Mannose-1-phosphate guanylyltransferase in the cytosol. conc prot P24174, encoded by cpsB.
- total protein pool [cytosol] => Periplasmic beta-glucosidase [periplasm]. conc prot P33363, encoded by bglX.
- total protein pool => Anaerobic ribonucleoside-triphosphate reductase in the cytosol. conc prot P28903, encoded by nrdD.
- total protein pool => NAD-dependent dihydropyrimidine dehydrogenase subunit PreA in the cytosol. conc prot P25889, encoded by preA.
- total protein pool => Inosine-5'-monophosphate dehydrogenase in the cytosol. conc prot P0ADG7, encoded by guaB.
- total protein pool => Phosphoenolpyruvate carboxykinase in the cytosol. conc prot P22259, encoded by pck.
- total protein pool => Zinc/cadmium/lead-transporting P-type ATPase in the cytosol. conc prot P37617, encoded by zntA.
- total protein pool => N-succinylglutamate 5-semialdehyde dehydrogenase in the cytosol. conc prot P76217, encoded by astD.
- total protein pool => Lipopolysaccharide heptosyltransferase 1 in the cytosol. conc prot P24173, encoded by waaC.
- total protein pool => Autoinducer-2 kinase in the cytosol. conc prot P77432, encoded by lsrK.
- total protein pool => Low-affinity inorganic phosphate transporter PitA in the cytosol. conc prot P0AFJ7, encoded by pitA.
- total protein pool => Spermidine export protein MdtI in the cytosol. conc prot P69210, encoded by mdtI.
- total protein pool => UDP-N-acetylmuramate--L-alanine ligase in the cytosol. conc prot P17952, encoded by murC.
- total protein pool => L-rhamnose isomerase in the cytosol. conc prot P32170, encoded by rhaA.
- total protein pool => Glycine betaine-binding protein YehZ in the cytosol. conc prot P33362, encoded by osmF.
- total protein pool => Ureidoacrylate amidohydrolase RutB in the cytosol. conc prot P75897, encoded by rutB.
- total protein pool => Thiamine transport system permease protein ThiP in the cytosol. conc prot P31549, encoded by thiP.
- total protein pool => Fructose-1,6-bisphosphatase class 1 in the cytosol. conc prot P0A993, encoded by fbp.
- total protein pool => Dipeptide-binding protein in the cytosol. conc prot P23847, encoded by dppA.
- total protein pool => Purine nucleoside phosphorylase DeoD-type in the cytosol. conc prot P0ABP8, encoded by deoD.
- total protein pool => Acetolactate synthase isozyme 1 small subunit in the cytosol. conc prot P0ADF8, encoded by ilvN.
- total protein pool => GDP-mannose pyrophosphatase in the cytosol. conc prot P37128, encoded by nudK.
- total protein pool => Inducible lysine decarboxylase in the cytosol. conc prot P0A9H3, encoded by cadA.
- total protein pool => 4-hydroxy-tetrahydrodipicolinate synthase in the cytosol. conc prot P0A6L2, encoded by dapA.
- total protein pool => Oxygen sensor protein DosP in the cytosol. conc prot P76129, encoded by dosP.
- total protein pool => 5-keto-4-deoxy-D-glucarate aldolase in the cytosol. conc prot P23522, encoded by garL.
- total protein pool [cytosol] => Membrane-bound lytic murein transglycosylase F [periplasm]. conc prot P0AGC5, encoded by mltF.
- total protein pool => Biotin carboxyl carrier protein of acetyl-CoA carboxylase in the cytosol. conc prot P0ABD8, encoded by accB.
- total protein pool => Aminodeoxychorismate synthase component 2 in the cytosol. conc prot P00903, encoded by pabA.
- total protein pool => GDP-L-fucose synthase in the cytosol. conc prot P32055, encoded by fcl.
- total protein pool => Cytochrome c-type protein NrfB in the cytosol. conc prot P0ABL1, encoded by nrfB.
- total protein pool => D-alanyl-D-alanine dipeptidase in the cytosol. conc prot P77790, encoded by ddpX.
- total protein pool => Flavohemoprotein in the cytosol. conc prot P24232, encoded by hmp.
- total protein pool => Maltose O-acetyltransferase in the cytosol. conc prot P77791, encoded by maa.
- total protein pool => Lipopolysaccharide export system ATP-binding protein LptB in the cytosol. conc prot P0A9V1, encoded by lptB.
- total protein pool => Lipopolysaccharide export system permease protein LptF in the cytosol. conc prot P0AF98, encoded by lptF.
- total protein pool => Beta-galactosidase in the cytosol. conc prot P00722, encoded by lacZ.
- total protein pool => Ribokinase in the cytosol. conc prot P0A9J6, encoded by rbsK.
- total protein pool => Adenine deaminase in the cytosol. conc prot P31441, encoded by adeD.
- total protein pool => 1-(5-phosphoribosyl)-5-[(5-phosphoribosylamino)methylideneamino] imidazole-4-carboxamide isomerase in the cytosol. conc prot P10371, encoded by hisA.
- total protein pool => 1,2-phenylacetyl-CoA epoxidase, subunit A in the cytosol. conc prot P76077, encoded by paaA.
- total protein pool => 2,3-dihydroxyphenylpropionate/2,3-dihydroxicinnamic acid 1,2-dioxygenase in the cytosol. conc prot P0ABR9, encoded by mhpB.
- total protein pool => 5'-methylthioadenosine/S-adenosylhomocysteine nucleosidase in the cytosol. conc prot P0AF12, encoded by mtn.
- total protein pool => Phosphomethylpyrimidine synthase in the cytosol. conc prot P30136, encoded by thiC.
- total protein pool => 1,2-phenylacetyl-CoA epoxidase, subunit B in the cytosol. conc prot P76078, encoded by paaB.
- total protein pool => GTP pyrophosphokinase in the cytosol. conc prot P0AG20, encoded by relA.
- total protein pool => Fructoselysine 6-kinase in the cytosol. conc prot P45543, encoded by frlD.
- total protein pool => Glutamate--tRNA ligase in the cytosol. conc prot P04805, encoded by gltX.
- total protein pool => Dipeptide transport system permease protein DppC in the cytosol. conc prot P0AEG1, encoded by dppC.
- total protein pool => Cytochrome bo(3) ubiquinol oxidase subunit 3 in the cytosol. conc prot P0ABJ3, encoded by cyoC.
- total protein pool => UDP-N-acetylenolpyruvoylglucosamine reductase in the cytosol. conc prot P08373, encoded by murB.
- total protein pool => Alpha-D-ribose 1-methylphosphonate 5-triphosphate synthase subunit PhnL in the cytosol. conc prot P16679, encoded by phnL.
- total protein pool => Phosphoribosylformylglycinamidine cyclo-ligase in the cytosol. conc prot P08178, encoded by purM.
- total protein pool => Putative arginine/ornithine antiporter in the cytosol. conc prot P0AAE5, encoded by ydgI.
- total protein pool => Putative sulfoquinovose importer in the cytosol. conc prot P32136, encoded by yihO.
- total protein pool => Undecaprenyl-phosphate alpha-N-acetylglucosaminyl 1-phosphate transferase in the cytosol. conc prot P0AC78, encoded by wecA.
- total protein pool => CTP pyrophosphohydrolase in the cytosol. conc prot P77788, encoded by nudG.
- total protein pool => Lipoate-protein ligase A in the cytosol. conc prot P32099, encoded by lplA.
- total protein pool => Formate acetyltransferase 1 in the cytosol. conc prot P09373, encoded by pflB.
- total protein pool => Aromatic amino acid transport protein AroP in the cytosol. conc prot P15993, encoded by aroP.
- total protein pool => Penicillin-binding protein 1C in the cytosol. conc prot P76577, encoded by pbpC.
- total protein pool => Succinate-semialdehyde dehydrogenase [NADP(+)] GabD in the cytosol. conc prot P25526, encoded by gabD.
- total protein pool => Fatty acid oxidation complex subunit alpha [Includes: Enoyl-CoA hydratase/3-hydroxybutyryl-CoA epimerase in the cytosol. conc prot P77399, encoded by fadJ.
- total protein pool => D-alanine--D-alanine ligase B in the cytosol. conc prot P07862, encoded by ddlB.
- total protein pool => Inner membrane protein YrbG in the cytosol. conc prot P45394, encoded by yrbG.
- total protein pool => UDP-4-amino-4-deoxy-L-arabinose--oxoglutarate aminotransferase in the cytosol. conc prot P77690, encoded by arnB.
- total protein pool => Glutathione-regulated potassium-efflux system protein KefB in the cytosol. conc prot P45522, encoded by kefB.
- total protein pool => Chitooligosaccharide deacetylase ChbG in the cytosol. conc prot P37794, encoded by chbG.
- total protein pool => Uncharacterized symporter YidK in the cytosol. conc prot P31448, encoded by yidK.
- total protein pool => Isochorismate synthase MenF in the cytosol. conc prot P38051, encoded by menF.
- total protein pool => Glutathione-regulated potassium-efflux system protein KefC in the cytosol. conc prot P03819, encoded by kefC.
- total protein pool => p-aminobenzoyl-glutamate hydrolase subunit B in the cytosol. conc prot P76052, encoded by abgB.
- total protein pool => Sulfoquinovosidase in the cytosol. conc prot P32138, encoded by yihQ.
- total protein pool => Glycerol uptake facilitator protein in the cytosol. conc prot P0AER0, encoded by glpF.
- total protein pool => Uracil phosphoribosyltransferase in the cytosol. conc prot P0A8F0, encoded by upp.
- total protein pool => Ketol-acid reductoisomerase in the cytosol. conc prot P05793, encoded by ilvC.
- total protein pool => 2-keto-3-deoxygluconate permease in the cytosol. conc prot P0A712, encoded by kdgT.
- total protein pool => Mannitol-1-phosphate 5-dehydrogenase in the cytosol. conc prot P09424, encoded by mtlD.
- total protein pool => Medium-chain fatty-acid--CoA ligase in the cytosol. conc prot P38135, encoded by fadK.
- total protein pool => Glutamate/gamma-aminobutyrate antiporter in the cytosol. conc prot P63235, encoded by gadC.
- total protein pool => Lipopolysaccharide heptosyltransferase 3 in the cytosol. conc prot P25742, encoded by waaQ.
- total protein pool => sn-glycerol-3-phosphate import ATP-binding protein UgpC in the cytosol. conc prot P10907, encoded by ugpC.
- total protein pool => Sodium/proline symporter in the cytosol. conc prot P07117, encoded by putP.
- total protein pool => N-methyl-L-tryptophan oxidase in the cytosol. conc prot P40874, encoded by solA.
- total protein pool => NADPH-dependent ferric-chelate reductase in the cytosol. conc prot Q46871, encoded by nfeF.
- total protein pool => Multidrug export protein AcrE in the cytosol. conc prot P24180, encoded by acrE.
- total protein pool => Protein MalY [Includes: Cystathionine beta-lyase MalY in the cytosol. conc prot P23256, encoded by malY.
- total protein pool => 2-iminoacetate synthase in the cytosol. conc prot P30140, encoded by thiH.
- total protein pool => Cytidylate kinase in the cytosol. conc prot P0A6I0, encoded by cmk.
- total protein pool => Formate channel FocA in the cytosol. conc prot P0AC23, encoded by focA.
- total protein pool => Biopolymer transport protein ExbB in the cytosol. conc prot P0ABU7, encoded by exbB.
- total protein pool => Hydroxyethylthiazole kinase in the cytosol. conc prot P76423, encoded by thiM.
- total protein pool => Cysteine desulfurase CsdA in the cytosol. conc prot Q46925, encoded by csdA.
- total protein pool => Hexitol phosphatase A in the cytosol. conc prot P77625, encoded by hxpA.
- total protein pool => Nickel import ATP-binding protein NikD in the cytosol. conc prot P33593, encoded by nikD.
- total protein pool => Arabinose 5-phosphate isomerase KdsD in the cytosol. conc prot P45395, encoded by kdsD.
- total protein pool => Lipopolysaccharide core heptose(II) kinase WaaY in the cytosol. conc prot P27240, encoded by waaY.
- total protein pool => Erythronate-4-phosphate dehydrogenase in the cytosol. conc prot P05459, encoded by pdxB.
- total protein pool => High-affinity branched-chain amino acid transport ATP-binding protein LivG in the cytosol. conc prot P0A9S7, encoded by livG.
- total protein pool => L-threonine 3-dehydrogenase in the cytosol. conc prot P07913, encoded by tdh.
- total protein pool => Probable 4-deoxy-4-formamido-L-arabinose-phosphoundecaprenol deformylase ArnD in the cytosol. conc prot P76472, encoded by arnD.
- total protein pool => Glutamine transport system permease protein GlnP in the cytosol. conc prot P0AEQ6, encoded by glnP.
- total protein pool => 3-hydroxydecanoyl-[acyl-carrier-protein] dehydratase in the cytosol. conc prot P0A6Q3, encoded by fabA.
- total protein pool => p-aminobenzoyl-glutamate transport protein in the cytosol. conc prot P46133, encoded by abgT.
- total protein pool => Serine hydroxymethyltransferase in the cytosol. conc prot P0A825, encoded by glyA.
- total protein pool => Ferric enterobactin transport ATP-binding protein FepC in the cytosol. conc prot P23878, encoded by fepC.
- total protein pool [cytosol] => Outer membrane porin N [extracellular space]. conc prot P77747, encoded by ompN.
- 4-Hydroxybenzoate [extracellular space] + 0.334795 Outer membrane porin N [extracellular space] => 4-Hydroxybenzoate [periplasm]. P-hydroxybenzoate transport via diffusion (extracellular to periplasm) (iso3), encoded by ompN.
- 4-Hydroxybenzoate [periplasm] => 4-Hydroxybenzoate [cytosol]. P-hydroxybenzoate import, no gene assigned.
- 4-Hydroxybenzoate [periplasm] + 0.406454 Outer membrane porin PhoE [extracellular space] => 4-Hydroxybenzoate [extracellular space]. P-hydroxybenzoate transport via diffusion (extracellular to periplasm) (iso1) (rev), encoded by phoE.
- 4-Hydroxybenzoate [extracellular space] + 0.406454 Outer membrane porin PhoE [extracellular space] => 4-Hydroxybenzoate [periplasm]. P-hydroxybenzoate transport via diffusion (extracellular to periplasm) (iso1), encoded by phoE.
- 4-Hydroxybenzoate [periplasm] + 0.104553 Outer membrane porin F [extracellular space] => 4-Hydroxybenzoate [extracellular space]. P-hydroxybenzoate transport via diffusion (extracellular to periplasm) (iso2) (rev), encoded by ompF.
- 4-Hydroxybenzoate [extracellular space] + 0.104553 Outer membrane porin F [extracellular space] => 4-Hydroxybenzoate [periplasm]. P-hydroxybenzoate transport via diffusion (extracellular to periplasm) (iso2), encoded by ompF.
- 4-Hydroxybenzoate [periplasm] + 0.334795 Outer membrane porin N [extracellular space] => 4-Hydroxybenzoate [extracellular space]. P-hydroxybenzoate transport via diffusion (extracellular to periplasm) (iso3) (rev), encoded by ompN.
- 4-Hydroxybenzoate [extracellular space] + 0.107305 Outer membrane porin C [extracellular space] => 4-Hydroxybenzoate [periplasm]. P-hydroxybenzoate transport via diffusion (extracellular to periplasm) (iso4), encoded by ompC.
- 4-Hydroxybenzoate [periplasm] + 0.107305 Outer membrane porin C [extracellular space] => 4-Hydroxybenzoate [extracellular space]. P-hydroxybenzoate transport via diffusion (extracellular to periplasm) (iso4) (rev), encoded by ompC.
- total protein pool => Maltose/maltodextrin-binding periplasmic protein in the cytosol. conc prot P0AEX9, encoded by malE.
- total protein pool => 6-phospho-beta-glucosidase in the cytosol. conc prot P17411, encoded by chbF.
- total protein pool => Glutamate/aspartate import ATP-binding protein GltL in the cytosol. conc prot P0AAG3, encoded by gltL.
- total protein pool => Glutamate decarboxylase beta in the cytosol. conc prot P69910, encoded by gadB.
- total protein pool => Beta-hexosaminidase in the cytosol. conc prot P75949, encoded by nagZ.
- total protein pool => Undecaprenyl-diphosphatase in the cytosol. conc prot P60932, encoded by bacA.
- total protein pool => Formate hydrogenlyase subunit 7 in the cytosol. conc prot P16433, encoded by hycG.
- total protein pool => 4-hydroxy-3-methylbut-2-en-1-yl diphosphate synthase in the cytosol. conc prot P62620, encoded by ispG.
- total protein pool => Dipeptide permease D in the cytosol. conc prot P75742, encoded by dtpD.
- total protein pool => Tryptophan synthase beta chain in the cytosol. conc prot P0A879, encoded by trpB.
- total protein pool => Inner membrane protein YgaZ in the cytosol. conc prot P76630, encoded by ygaZ.
- total protein pool => Glyoxylate/hydroxypyruvate reductase A in the cytosol. conc prot P75913, encoded by ghrA.
- total protein pool => Murein tetrapeptide carboxypeptidase in the cytosol. conc prot P76008, encoded by ldcA.
- total protein pool => Copper-exporting P-type ATPase in the cytosol. conc prot Q59385, encoded by copA.
- total protein pool => Glutamine synthetase in the cytosol. conc prot P0A9C5, encoded by glnA.
- total protein pool => L-rhamnose-proton symporter in the cytosol. conc prot P27125, encoded by rhaT.
- total protein pool => Probable dimethyl sulfoxide reductase chain YnfF in the cytosol. conc prot P77783, encoded by ynfF.
- total protein pool => Formate hydrogenlyase subunit 3 in the cytosol. conc prot P16429, encoded by hycC.
- total protein pool => PTS system trehalose-specific EIIBC component in the cytosol. conc prot P36672, encoded by treB.
- total protein pool => Glycolate permease GlcA in the cytosol. conc prot Q46839, encoded by glcA.
- total protein pool [cytosol] => Long-chain fatty acid transport protein [extracellular space]. conc prot P10384, encoded by fadL.
- total protein pool => Multidrug transporter EmrE in the cytosol. conc prot P23895, encoded by emrE.
- total protein pool => Cytidine deaminase in the cytosol. conc prot P0ABF6, encoded by cdd.
- total protein pool [cytosol] => N-acetylmuramoyl-L-alanine amidase AmiB [periplasm]. conc prot P26365, encoded by amiB.
- total protein pool [cytosol] => Protein UshA [Includes: UDP-sugar hydrolase [periplasm]. conc prot P07024, encoded by ushA.
- total protein pool => Pyridoxine/pyridoxamine 5'-phosphate oxidase in the cytosol. conc prot P0AFI7, encoded by pdxH.
- total protein pool => Lipid-A-disaccharide synthase in the cytosol. conc prot P10441, encoded by lpxB.
- total protein pool => Isocitrate lyase in the cytosol. conc prot P0A9G6, encoded by aceA.
- total protein pool => AI-2 transport protein TqsA in the cytosol. conc prot P0AFS5, encoded by tqsA.
- total protein pool => Glucose-6-phosphate 1-dehydrogenase in the cytosol. conc prot P0AC53, encoded by zwf.
- total protein pool => Bifunctional NAD(P)H-hydrate repair enzyme Nnr in the cytosol. conc prot P31806, encoded by nnr.
- total protein pool => Succinyl-diaminopimelate desuccinylase in the cytosol. conc prot P0AED7, encoded by dapE.
- total protein pool => ATP synthase subunit delta in the cytosol. conc prot P0ABA4, encoded by atpH.
- total protein pool => Exopolyphosphatase in the cytosol. conc prot P0AFL6, encoded by ppx.
- total protein pool => Uronate isomerase in the cytosol. conc prot P0A8G3, encoded by uxaC.
- total protein pool => Glutaminase 2 in the cytosol. conc prot P0A6W0, encoded by glsB.
- total protein pool => Argininosuccinate synthase in the cytosol. conc prot P0A6E4, encoded by argG.
- total protein pool => Peroxiredoxin Bcp in the cytosol. conc prot P0AE52, encoded by bcp.
- total protein pool => Biofilm PGA synthesis protein PgaD in the cytosol. conc prot P69432, encoded by pgaD.
- total protein pool => Moderate conductance mechanosensitive channel YbiO in the cytosol. conc prot P75783, encoded by ybiO.
- total protein pool => Alpha-xylosidase in the cytosol. conc prot P31434, encoded by yicI.
- total protein pool => L-cystine-binding protein TcyJ in the cytosol. conc prot P0AEM9, encoded by tcyJ.
- total protein pool => Histidine-binding periplasmic protein in the cytosol. conc prot P0AEU0, encoded by hisJ.
- total protein pool => PTS system N-acetylglucosamine-specific EIICBA component in the cytosol. conc prot P09323, encoded by nagE.
- total protein pool [cytosol] => Periplasmic alpha-amylase [periplasm]. conc prot P25718, encoded by malS.
- total protein pool [cytosol] => L-asparaginase 2 [periplasm]. conc prot P00805, encoded by ansB.
- total protein pool => Glyoxylate carboligase in the cytosol. conc prot P0AEP7, encoded by gcl.
- total protein pool => Nitrite transporter NirC in the cytosol. conc prot P0AC26, encoded by nirC.
- total protein pool => Nitrite reductase in the cytosol. conc prot P08201, encoded by nirB.
- total protein pool => Lipid A biosynthesis lauroyltransferase in the cytosol. conc prot P0ACV0, encoded by lpxL.
- total protein pool => KHG/KDPG aldolase in the cytosol. conc prot P0A955, encoded by eda.
- total protein pool => Fructose-bisphosphate aldolase class 1 in the cytosol. conc prot P0A991, encoded by fbaB.
- total protein pool => 3',5'-cyclic adenosine monophosphate phosphodiesterase CpdA in the cytosol. conc prot P0AEW4, encoded by cpdA.
- total protein pool => Putative xanthine dehydrogenase molybdenum-binding subunit XdhA in the cytosol. conc prot Q46799, encoded by xdhA.
- total protein pool => Carnitinyl-CoA dehydratase in the cytosol. conc prot P31551, encoded by caiD.
- total protein pool => Adenine phosphoribosyltransferase in the cytosol. conc prot P69503, encoded by apt.
- total protein pool => Putative N-acetylmannosamine-6-phosphate 2-epimerase in the cytosol. conc prot P0A761, encoded by nanE.
- total protein pool => 3-ketoacyl-CoA thiolase FadI in the cytosol. conc prot P76503, encoded by fadI.
- total protein pool => Tryptophanase in the cytosol. conc prot P0A853, encoded by tnaA.
- total protein pool => NADH-quinone oxidoreductase subunit G in the cytosol. conc prot P33602, encoded by nuoG.
- total protein pool => Homoserine/homoserine lactone efflux protein in the cytosol. conc prot P0AG34, encoded by rhtB.
- total protein pool => Acetate CoA-transferase subunit alpha in the cytosol. conc prot P76458, encoded by atoD.
- total protein pool => Glutathione-binding protein GsiB in the cytosol. conc prot P75797, encoded by gsiB.
- total protein pool [cytosol] => Undecaprenyl phosphate-alpha-4-amino-4-deoxy-L-arabinose arabinosyl transferase [periplasm]. conc prot P76473, encoded by arnT.
- total protein pool => Nicotinamide-nucleotide amidohydrolase PncC in the cytosol. conc prot P0A6G3, encoded by pncC.
- total protein pool => T-protein [Includes: Chorismate mutase in the cytosol. conc prot P07023, encoded by tyrA.
- total protein pool => Phosphomannomutase in the cytosol. conc prot P24175, encoded by cpsG.
- total protein pool => Glyoxylate/hydroxypyruvate reductase B in the cytosol. conc prot P37666, encoded by ghrB.
- total protein pool => Hydroxamate siderophore receptor FhuE in the cytosol. conc prot P16869, encoded by fhuE.
- total protein pool => Xanthine permease XanQ in the cytosol. conc prot P67444, encoded by xanQ.
- total protein pool => Hydrogenase-4 component I in the cytosol. conc prot P77668, encoded by hyfI.
- total protein pool => Hydrogenase-4 component B in the cytosol. conc prot P23482, encoded by hyfB.
- total protein pool => Arabinose 5-phosphate isomerase GutQ in the cytosol. conc prot P17115, encoded by gutQ.
- total protein pool => Bifunctional purine biosynthesis protein PurH [Includes: Phosphoribosylaminoimidazolecarboxamide formyltransferase in the cytosol. conc prot P15639, encoded by purH.
- total protein pool => Carbamoyl phosphate synthase large chain in the cytosol. conc prot P00968, encoded by carB.
- total protein pool => Low-affinity inorganic phosphate transporter PitB in the cytosol. conc prot P43676, encoded by pitB.
- total protein pool => Citrate synthase in the cytosol. conc prot P0ABH7, encoded by gltA.
- total protein pool => 4-hydroxy-3-methylbut-2-enyl diphosphate reductase in the cytosol. conc prot P62623, encoded by ispH.
- total protein pool => 5-formyltetrahydrofolate cyclo-ligase in the cytosol. conc prot P0AC28, encoded by fau.
- total protein pool => Malate:quinone oxidoreductase in the cytosol. conc prot P33940, encoded by mqo.
- total protein pool => Adenosylmethionine-8-amino-7-oxononanoate aminotransferase in the cytosol. conc prot P12995, encoded by bioA.
- total protein pool => Chaperone protein HscC in the cytosol. conc prot P77319, encoded by hscC.
- total protein pool [cytosol] => Multicopper oxidase CueO [periplasm]. conc prot P36649, encoded by cueO.
- total protein pool => Glycolate oxidase iron-sulfur subunit in the cytosol. conc prot P52074, encoded by glcF.
- total protein pool => ATP-dependent dethiobiotin synthetase BioD 1 in the cytosol. conc prot P13000, encoded by bioD.
- total protein pool => Cytochrome c-type biogenesis protein CcmE in the cytosol. conc prot P69490, encoded by ccmE.
- total protein pool => L-fuculose phosphate aldolase in the cytosol. conc prot P0AB87, encoded by fucA.
- total protein pool => dTDP-4-amino-4,6-dideoxygalactose transaminase in the cytosol. conc prot P27833, encoded by wecE.
- total protein pool => Maltose/maltodextrin transport system permease protein MalG in the cytosol. conc prot P68183, encoded by malG.
- total protein pool => PTS system beta-glucoside-specific EIIBCA component in the cytosol. conc prot P08722, encoded by bglF.
- total protein pool => Sugar efflux transporter A in the cytosol. conc prot P31675, encoded by setA.
- total protein pool => D-cysteine desulfhydrase in the cytosol. conc prot P76316, encoded by dcyD.
- total protein pool => Zinc transporter ZupT in the cytosol. conc prot P0A8H3, encoded by zupT.
- total protein pool => Purine nucleoside phosphorylase 2 in the cytosol. conc prot P45563, encoded by xapA.
- total protein pool => Methylglyoxal synthase in the cytosol. conc prot P0A731, encoded by mgsA.
- total protein pool => Ascorbate-specific PTS system EIIB component in the cytosol. conc prot P69822, encoded by ulaB.
- total protein pool => DNA ligase in the cytosol. conc prot P15042, encoded by ligA.
- total protein pool => Superoxide dismutase [Mn] in the cytosol. conc prot P00448, encoded by sodA.
- total protein pool => Aminodeoxychorismate synthase component 1 in the cytosol. conc prot P05041, encoded by pabB.
- total protein pool => Probable anaerobic dimethyl sulfoxide reductase chain YnfG in the cytosol. conc prot P0AAJ1, encoded by ynfG.
- total protein pool => Formate dehydrogenase, cytochrome b556(fdo) subunit in the cytosol. conc prot P0AEL0, encoded by fdoI.
- total protein pool => NADH-quinone oxidoreductase subunit H in the cytosol. conc prot P0AFD4, encoded by nuoH.
- total protein pool => N-acetyl-gamma-glutamyl-phosphate reductase in the cytosol. conc prot P11446, encoded by argC.
- total protein pool => L-serine dehydratase TdcG in the cytosol. conc prot P42630, encoded by tdcG.
- total protein pool => Uncharacterized ABC transporter ATP-binding protein YejF in the cytosol. conc prot P33916, encoded by yejF.
- total protein pool => 3,4-dihydroxy-2-butanone 4-phosphate synthase in the cytosol. conc prot P0A7J0, encoded by ribB.
- total protein pool => Sulfofructose kinase in the cytosol. conc prot P32143, encoded by yihV.
- total protein pool => Glutamate--cysteine ligase in the cytosol. conc prot P0A6W9, encoded by gshA.
- total protein pool => Phosphatidylserine decarboxylase proenzyme in the cytosol. conc prot P0A8K1, encoded by psd.
- total protein pool => D-allose transport system permease protein AlsC in the cytosol. conc prot P32720, encoded by alsC.
- total protein pool => Arylamine N-acetyltransferase in the cytosol. conc prot P77567, encoded by nhoA.
- total protein pool => Cation efflux system protein CusF in the cytosol. conc prot P77214, encoded by cusF.
- total protein pool => 2-C-methyl-D-erythritol 2,4-cyclodiphosphate synthase in the cytosol. conc prot P62617, encoded by ispF.
- total protein pool => Anhydromuropeptide permease in the cytosol. conc prot P0AE16, encoded by ampG.
- total protein pool => Phenylacetic acid degradation protein PaaY in the cytosol. conc prot P77181, encoded by paaY.
- total protein pool => Phosphoribosyl 1,2-cyclic phosphate phosphodiesterase in the cytosol. conc prot P16692, encoded by phnP.
- total protein pool => Succinate dehydrogenase iron-sulfur subunit in the cytosol. conc prot P07014, encoded by sdhB.
- total protein pool [cytosol] => Membrane-bound lytic murein transglycosylase B [periplasm]. conc prot P41052, encoded by mltB.
- total protein pool => Quinoprotein glucose dehydrogenase in the cytosol. conc prot P15877, encoded by gcd.
- total protein pool => 3'(2'),5'-bisphosphate nucleotidase CysQ in the cytosol. conc prot P22255, encoded by cysQ.
- total protein pool => Peptide transporter CstA in the cytosol. conc prot P15078, encoded by cstA.
- total protein pool => L-methionine/branched-chain amino acid exporter YjeH in the cytosol. conc prot P39277, encoded by yjeH.
- total protein pool => PTS system 2-O-alpha-mannosyl-D-glycerate-specific EIIABC component in the cytosol. conc prot P54745, encoded by mngA.
- total protein pool => Glutathione transport system permease protein GsiD in the cytosol. conc prot P75799, encoded by gsiD.
- total protein pool => PEP-dependent dihydroxyacetone kinase, dihydroxyacetone-binding subunit DhaK in the cytosol. conc prot P76015, encoded by dhaK.
- total protein pool => Dihydrofolate synthase/folylpolyglutamate synthase in the cytosol. conc prot P08192, encoded by folC.
- total protein pool => Galactose-1-phosphate uridylyltransferase in the cytosol. conc prot P09148, encoded by galT.
- total protein pool => Ribose-5-phosphate isomerase B in the cytosol. conc prot P37351, encoded by rpiB.
- total protein pool => Lipopolysaccharide core heptose(I) kinase WaaP in the cytosol. conc prot P25741, encoded by waaP.
- total protein pool => High-affinity gluconate transporter in the cytosol. conc prot P0AC94, encoded by gntP.
- total protein pool => Maltose/maltodextrin transport system permease protein MalF in the cytosol. conc prot P02916, encoded by malF.
- total protein pool => Alanine racemase, biosynthetic in the cytosol. conc prot P0A6B4, encoded by alr.
- total protein pool [cytosol] => Glutathione hydrolase proenzyme [periplasm]. conc prot P18956, encoded by ggt.
- total protein pool => Bifunctional polyhydroxybutyrate synthase / ABC transporter periplasmic binding protein in the cytosol. conc prot P76108, encoded by ydcS.
- total protein pool => Glycerophosphodiester phosphodiesterase, cytoplasmic in the cytosol. conc prot P10908, encoded by ugpQ.
- total protein pool => Inner membrane protein YgaP in the cytosol. conc prot P55734, encoded by ygaP.
- total protein pool => Multiphosphoryl transfer protein in the cytosol. conc prot P69811, encoded by fruB.
- total protein pool => Quinate/shikimate dehydrogenase in the cytosol. conc prot P0A6D5, encoded by ydiB.
- total protein pool => Putrescine transport ATP-binding protein PotG in the cytosol. conc prot P31134, encoded by potG.
- total protein pool [cytosol] => N-acetylneuraminic acid outer membrane channel protein NanC [extracellular space]. conc prot P69856, encoded by nanC.
- total protein pool => Glutamate 5-kinase in the cytosol. conc prot P0A7B5, encoded by proB.
- total protein pool => Phosphoribosylformylglycinamidine synthase in the cytosol. conc prot P15254, encoded by purL.
- total protein pool => PTS system N,N'-diacetylchitobiose-specific EIIA component in the cytosol. conc prot P69791, encoded by chbA.
- total protein pool => Acyl-CoA thioesterase 2 in the cytosol. conc prot P0AGG2, encoded by tesB.
- total protein pool => Acyl-[acyl-carrier-protein]--UDP-N-acetylglucosamine O-acyltransferase in the cytosol. conc prot P0A722, encoded by lpxA.
- total protein pool => 1-phosphofructokinase in the cytosol. conc prot P0AEW9, encoded by fruK.
- total protein pool => Histidinol-phosphate aminotransferase in the cytosol. conc prot P06986, encoded by hisC.
- total protein pool => NADH-quinone oxidoreductase subunit E in the cytosol. conc prot P0AFD1, encoded by nuoE.
- total protein pool => Aspartate ammonia-lyase in the cytosol. conc prot P0AC38, encoded by aspA.
- total protein pool => Arginine N-succinyltransferase in the cytosol. conc prot P0AE37, encoded by astA.
- total protein pool => Cytochrome c-type protein TorY in the cytosol. conc prot P52005, encoded by torY.
- total protein pool => 3-aminoacrylate deaminase RutC in the cytosol. conc prot P0AFQ5, encoded by rutC.
- total protein pool [cytosol] => D-alanyl-D-alanine endopeptidase [periplasm]. conc prot P0AFI5, encoded by pbpG.
- total protein pool => GDP-mannose mannosyl hydrolase in the cytosol. conc prot P32056, encoded by gmm.
- total protein pool => Malonyl-[acyl-carrier protein] O-methyltransferase in the cytosol. conc prot P12999, encoded by bioC.
- total protein pool => Thiosulfate sulfurtransferase GlpE in the cytosol. conc prot P0A6V5, encoded by glpE.
- total protein pool => Cytochrome bd-I ubiquinol oxidase subunit 2 in the cytosol. conc prot P0ABK2, encoded by cydB.
- total protein pool [cytosol] => N-acetylmuramoyl-L-alanine amidase AmiC [periplasm]. conc prot P63883, encoded by amiC.
- total protein pool [cytosol] => Superoxide dismutase [Cu-Zn] [periplasm]. conc prot P0AGD1, encoded by sodC.
- total protein pool => Nicotinamidase in the cytosol. conc prot P21369, encoded by pncA.
- total protein pool => Succinate--CoA ligase [ADP-forming] subunit alpha in the cytosol. conc prot P0AGE9, encoded by sucD.
- total protein pool => Phosphoheptose isomerase in the cytosol. conc prot P63224, encoded by gmhA.
- total protein pool => Carboxy-S-adenosyl-L-methionine synthase in the cytosol. conc prot P76290, encoded by cmoA.
- total protein pool => Inducible ornithine decarboxylase in the cytosol. conc prot P24169, encoded by speF.
- total protein pool => Fructose-1,6-bisphosphatase 2 class 2 in the cytosol. conc prot P21437, encoded by yggF.
- total protein pool => Lactaldehyde dehydrogenase in the cytosol. conc prot P25553, encoded by aldA.
- total protein pool => Ascorbate-specific PTS system EIIC component in the cytosol. conc prot P39301, encoded by ulaA.
- total protein pool => Low affinity potassium transport system protein Kup in the cytosol. conc prot P63183, encoded by kup.
- total protein pool => Glucose-6-phosphate isomerase in the cytosol. conc prot P0A6T1, encoded by pgi.
- total protein pool => Fumarate hydratase class I, aerobic in the cytosol. conc prot P0AC33, encoded by fumA.
- total protein pool => LPS-assembly protein LptD in the cytosol. conc prot P31554, encoded by lptD.
- total protein pool => Dihydroneopterin triphosphate diphosphatase in the cytosol. conc prot P0AFC0, encoded by nudB.
- total protein pool => Anaerobic C4-dicarboxylate transporter DcuC in the cytosol. conc prot P0ABP3, encoded by dcuC.
- total protein pool => Leu/Ile/Val-binding protein in the cytosol. conc prot P0AD96, encoded by livJ.
- total protein pool => Xylose isomerase in the cytosol. conc prot P00944, encoded by xylA.
- total protein pool => L-tartrate/succinate antiporter in the cytosol. conc prot P39414, encoded by ttdT.
- total protein pool => Formate dehydrogenase, nitrate-inducible, iron-sulfur subunit in the cytosol. conc prot P0AAJ3, encoded by fdnH.
- total protein pool => Molybdopterin synthase sulfur carrier subunit in the cytosol. conc prot P30748, encoded by moaD.
- total protein pool => (4S)-4-hydroxy-5-phosphonooxypentane-2,3-dione isomerase in the cytosol. conc prot P64461, encoded by lsrG.
- total protein pool => UDP-N-acetylglucosamine 2-epimerase in the cytosol. conc prot P27828, encoded by wecB.
- total protein pool [cytosol] => Bacterioferritin [periplasm]. conc prot P0ABD3, encoded by bfr.
- total protein pool => 4-aminobutyrate aminotransferase PuuE in the cytosol. conc prot P50457, encoded by puuE.